Glycerophospholipid metabolism in Saccharomyces cerevisiae S288C (part 10 of 10)
Subsystem of ecYeastGEM_Std (SysBioChalmers/workshops), a genome-scale metabolic model of Saccharomyces cerevisiae S288C. It holds 1019 reactions and 41 genes.

reaction | equation | compartment | EC | gene rule | PMID
MLCL (1-16:0, 2-18:1, 4-18:1):PC (1-18:1, 2-18:1) acyltransferase, mitochondrial membrane (No1) | monolysocardiolipin (1-16:0, 2-18:1, 4-18:1) [mitochondrial membrane] + phosphatidylcholine (1-18:1, 2-18:1) [mitochondrial membrane] + 8.2305e-06 prot_Q06510 [cytoplasm] -> 1-acylglycerophosphocholine (18:1) [mitochondrial membrane] + cardiolipin (1-16:0, 2-18:1, 3-18:1, 4-18:1) [mitochondrial membrane] | several | - | TAZ1 | -
MLCL (1-16:1, 2-18:1, 4-18:1):PC (1-18:1, 2-18:1) acyltransferase, mitochondrial membrane (reversible) (No1) | 1-acylglycerophosphocholine (18:1) [mitochondrial membrane] + cardiolipin (1-16:1, 2-18:1, 3-18:1, 4-18:1) [mitochondrial membrane] + 8.2305e-06 prot_Q06510 [cytoplasm] -> monolysocardiolipin (1-16:1, 2-18:1, 4-18:1) [mitochondrial membrane] + phosphatidylcholine (1-18:1, 2-18:1) [mitochondrial membrane] | several | - | TAZ1 | -
MLCL (1-16:1, 2-18:1, 4-18:1):PC (1-18:1, 2-18:1) acyltransferase, mitochondrial membrane (No1) | monolysocardiolipin (1-16:1, 2-18:1, 4-18:1) [mitochondrial membrane] + phosphatidylcholine (1-18:1, 2-18:1) [mitochondrial membrane] + 8.2305e-06 prot_Q06510 [cytoplasm] -> 1-acylglycerophosphocholine (18:1) [mitochondrial membrane] + cardiolipin (1-16:1, 2-18:1, 3-18:1, 4-18:1) [mitochondrial membrane] | several | - | TAZ1 | -
MLCL (1-16:1, 2-18:1, 4-18:1):PC (1-16:0, 2-18:1) acyltransferase, mitochondrial membrane (reversible) (No1) | 1-acylglycerophosphocholine (16:0) [mitochondrial membrane] + cardiolipin (1-16:1, 2-18:1, 3-18:1, 4-18:1) [mitochondrial membrane] + 8.2305e-06 prot_Q06510 [cytoplasm] -> monolysocardiolipin (1-16:1, 2-18:1, 4-18:1) [mitochondrial membrane] + phosphatidylcholine (1-16:0, 2-18:1) [mitochondrial membrane] | several | - | TAZ1 | -
MLCL (1-16:1, 2-18:1, 4-18:1):PC (1-16:1, 2-18:1) acyltransferase, mitochondrial membrane (reversible) (No1) | 1-acylglycerophosphocholine (16:1) [mitochondrial membrane] + cardiolipin (1-16:1, 2-18:1, 3-18:1, 4-18:1) [mitochondrial membrane] + 8.2305e-06 prot_Q06510 [cytoplasm] -> monolysocardiolipin (1-16:1, 2-18:1, 4-18:1) [mitochondrial membrane] + phosphatidylcholine (1-16:1, 2-18:1) [mitochondrial membrane] | several | - | TAZ1 | -
MLCL (1-16:1, 2-18:1, 4-18:1):PC (1-18:0, 2-18:1) acyltransferase, mitochondrial membrane (reversible) (No1) | 1-acylglycerophosphocholine (18:0) [mitochondrial membrane] + cardiolipin (1-16:1, 2-18:1, 3-18:1, 4-18:1) [mitochondrial membrane] + 8.2305e-06 prot_Q06510 [cytoplasm] -> monolysocardiolipin (1-16:1, 2-18:1, 4-18:1) [mitochondrial membrane] + phosphatidylcholine (1-18:0, 2-18:1) [mitochondrial membrane] | several | - | TAZ1 | -
MLCL (1-16:0, 2-18:1, 4-18:1):PC (1-18:0, 2-18:1) acyltransferase, mitochondrial membrane (reversible) (No1) | 1-acylglycerophosphocholine (18:0) [mitochondrial membrane] + cardiolipin (1-16:0, 2-18:1, 3-18:1, 4-18:1) [mitochondrial membrane] + 8.2305e-06 prot_Q06510 [cytoplasm] -> monolysocardiolipin (1-16:0, 2-18:1, 4-18:1) [mitochondrial membrane] + phosphatidylcholine (1-18:0, 2-18:1) [mitochondrial membrane] | several | - | TAZ1 | -
CL (1-16:0, 2-16:1, 3-16:0, 4-16:1) phospholipase (3-position), mitochondrial membrane (No1) | H2O [mitochondrial membrane] + cardiolipin (1-16:0, 2-16:1, 3-16:0, 4-16:1) [mitochondrial membrane] + 1.7253e-06 prot_P53264 [cytoplasm] -> H+ [mitochondrial membrane] + palmitate [mitochondrial membrane] + monolysocardiolipin (1-16:0, 2-16:1, 4-16:1) [mitochondrial membrane] | several | - | CLD1 | -
CL synthase (1-16:1, 2-16:1, 3-16:0, 4-16:1), mitochondrial membrane (No1) | CDP-diacylglycerol (1-16:1, 2-16:1) [mitochondrial membrane] + phosphatidylglycerol (1-16:0, 2-16:1) [mitochondrial membrane] + 0.13537 prot_Q07560 [cytoplasm] -> H+ [mitochondrial membrane] + CMP [mitochondrial membrane] + cardiolipin (1-16:1, 2-16:1, 3-16:0, 4-16:1) [mitochondrial membrane] | several | - | CRD1 | -
CL synthase (1-18:0, 2-16:1, 3-16:0, 4-16:1), mitochondrial membrane (No1) | CDP-diacylglycerol (1-18:0, 2-16:1) [mitochondrial membrane] + phosphatidylglycerol (1-16:0, 2-16:1) [mitochondrial membrane] + 0.13537 prot_Q07560 [cytoplasm] -> H+ [mitochondrial membrane] + CMP [mitochondrial membrane] + cardiolipin (1-18:0, 2-16:1, 3-16:0, 4-16:1) [mitochondrial membrane] | several | - | CRD1 | -
CL (1-18:0, 2-16:1, 3-16:0, 4-16:1) phospholipase (1-position), mitochondrial membrane (No1) | H2O [mitochondrial membrane] + cardiolipin (1-18:0, 2-16:1, 3-16:0, 4-16:1) [mitochondrial membrane] + 1.7253e-06 prot_P53264 [cytoplasm] -> H+ [mitochondrial membrane] + monolysocardiolipin (2-16:1, 3-16:0, 4-16:1) [mitochondrial membrane] + stearate [mitochondrial membrane] | several | - | CLD1 | -
CL (1-18:0, 2-16:1, 3-16:0, 4-16:1) phospholipase (3-position), mitochondrial membrane (No1) | H2O [mitochondrial membrane] + cardiolipin (1-18:0, 2-16:1, 3-16:0, 4-16:1) [mitochondrial membrane] + 1.7253e-06 prot_P53264 [cytoplasm] -> H+ [mitochondrial membrane] + palmitate [mitochondrial membrane] + monolysocardiolipin (1-18:0, 2-16:1, 4-16:1) [mitochondrial membrane] | several | - | CLD1 | -
CL synthase (1-18:1, 2-16:1, 3-16:0, 4-16:1), mitochondrial membrane (No1) | CDP-diacylglycerol (1-18:1, 2-16:1) [mitochondrial membrane] + phosphatidylglycerol (1-16:0, 2-16:1) [mitochondrial membrane] + 0.13537 prot_Q07560 [cytoplasm] -> H+ [mitochondrial membrane] + CMP [mitochondrial membrane] + cardiolipin (1-18:1, 2-16:1, 3-16:0, 4-16:1) [mitochondrial membrane] | several | - | CRD1 | -
CL synthase (1-16:0, 2-18:1, 3-16:0, 4-16:1), mitochondrial membrane (No1) | CDP-diacylglycerol (1-16:0, 2-18:1) [mitochondrial membrane] + phosphatidylglycerol (1-16:0, 2-16:1) [mitochondrial membrane] + 0.13537 prot_Q07560 [cytoplasm] -> H+ [mitochondrial membrane] + CMP [mitochondrial membrane] + cardiolipin (1-16:0, 2-18:1, 3-16:0, 4-16:1) [mitochondrial membrane] | several | - | CRD1 | -
CL (1-16:0, 2-18:1, 3-16:0, 4-16:1) phospholipase (1-position), mitochondrial membrane (No1) | H2O [mitochondrial membrane] + cardiolipin (1-16:0, 2-18:1, 3-16:0, 4-16:1) [mitochondrial membrane] + 1.7253e-06 prot_P53264 [cytoplasm] -> H+ [mitochondrial membrane] + palmitate [mitochondrial membrane] + monolysocardiolipin (2-18:1, 3-16:0, 4-16:1) [mitochondrial membrane] | several | - | CLD1 | -
CL (1-16:0, 2-18:1, 3-16:0, 4-16:1) phospholipase (3-position), mitochondrial membrane (No1) | H2O [mitochondrial membrane] + cardiolipin (1-16:0, 2-18:1, 3-16:0, 4-16:1) [mitochondrial membrane] + 1.7253e-06 prot_P53264 [cytoplasm] -> H+ [mitochondrial membrane] + palmitate [mitochondrial membrane] + monolysocardiolipin (1-16:0, 2-18:1, 4-16:1) [mitochondrial membrane] | several | - | CLD1 | -
CL synthase (1-16:1, 2-18:1, 3-16:0, 4-16:1), mitochondrial membrane (No1) | CDP-diacylglycerol (1-16:1, 2-18:1) [mitochondrial membrane] + phosphatidylglycerol (1-16:0, 2-16:1) [mitochondrial membrane] + 0.13537 prot_Q07560 [cytoplasm] -> H+ [mitochondrial membrane] + CMP [mitochondrial membrane] + cardiolipin (1-16:1, 2-18:1, 3-16:0, 4-16:1) [mitochondrial membrane] | several | - | CRD1 | -
PG phospholipase C (1-16:0, 2-16:1), mitochondrial membrane (No1) | H2O [mitochondrial membrane] + phosphatidylglycerol (1-16:0, 2-16:1) [mitochondrial membrane] + 1.3228e-05 prot_Q08959 [cytoplasm] -> H+ [mitochondrial membrane] + glycerol 3-phosphate [mitochondrial membrane] + diglyceride (1-16:0, 2-16:1) [mitochondrial membrane] | several | - | PGC1 | -
phosphatidylglycerolphosphate synthase (1-16:1, 2-16:1), mitochondrial membrane (No1) | CDP-diacylglycerol (1-16:1, 2-16:1) [mitochondrial membrane] + glycerol 3-phosphate [mitochondrial membrane] + 0.00011871 prot_P25578 [cytoplasm] -> H+ [mitochondrial membrane] + CMP [mitochondrial membrane] + 3-(3-sn-phosphatidyl)-sn-glycerol 1-phosphate (1-16:1, 2-16:1) [mitochondrial membrane] | several | - | PGS1 | -
PGP phosphatase (1-16:1, 2-16:1), mitochondrial membrane (No1) | 3-(3-sn-phosphatidyl)-sn-glycerol 1-phosphate (1-16:1, 2-16:1) [mitochondrial membrane] + H2O [mitochondrial membrane] + 1.1574e-05 prot_P38812 [cytoplasm] -> phosphate [mitochondrial membrane] + phosphatidylglycerol (1-16:1, 2-16:1) [mitochondrial membrane] | several | - | GEP4 | -
CL synthase (1-16:0, 2-16:1, 3-16:1, 4-16:1), mitochondrial membrane (No1) | CDP-diacylglycerol (1-16:0, 2-16:1) [mitochondrial membrane] + phosphatidylglycerol (1-16:1, 2-16:1) [mitochondrial membrane] + 0.13537 prot_Q07560 [cytoplasm] -> H+ [mitochondrial membrane] + CMP [mitochondrial membrane] + cardiolipin (1-16:0, 2-16:1, 3-16:1, 4-16:1) [mitochondrial membrane] | several | - | CRD1 | -
CL synthase (1-16:1, 2-16:1, 3-16:1, 4-16:1), mitochondrial membrane (No1) | CDP-diacylglycerol (1-16:1, 2-16:1) [mitochondrial membrane] + phosphatidylglycerol (1-16:1, 2-16:1) [mitochondrial membrane] + 0.13537 prot_Q07560 [cytoplasm] -> H+ [mitochondrial membrane] + CMP [mitochondrial membrane] + cardiolipin (1-16:1, 2-16:1, 3-16:1, 4-16:1) [mitochondrial membrane] | several | - | CRD1 | -
CL synthase (1-18:0, 2-16:1, 3-16:1, 4-16:1), mitochondrial membrane (No1) | CDP-diacylglycerol (1-18:0, 2-16:1) [mitochondrial membrane] + phosphatidylglycerol (1-16:1, 2-16:1) [mitochondrial membrane] + 0.13537 prot_Q07560 [cytoplasm] -> H+ [mitochondrial membrane] + CMP [mitochondrial membrane] + cardiolipin (1-18:0, 2-16:1, 3-16:1, 4-16:1) [mitochondrial membrane] | several | - | CRD1 | -
CL synthase (1-18:1, 2-16:1, 3-16:1, 4-16:1), mitochondrial membrane (No1) | CDP-diacylglycerol (1-18:1, 2-16:1) [mitochondrial membrane] + phosphatidylglycerol (1-16:1, 2-16:1) [mitochondrial membrane] + 0.13537 prot_Q07560 [cytoplasm] -> H+ [mitochondrial membrane] + CMP [mitochondrial membrane] + cardiolipin (1-18:1, 2-16:1, 3-16:1, 4-16:1) [mitochondrial membrane] | several | - | CRD1 | -
CL synthase (1-16:0, 2-18:1, 3-16:1, 4-16:1), mitochondrial membrane (No1) | CDP-diacylglycerol (1-16:0, 2-18:1) [mitochondrial membrane] + phosphatidylglycerol (1-16:1, 2-16:1) [mitochondrial membrane] + 0.13537 prot_Q07560 [cytoplasm] -> H+ [mitochondrial membrane] + CMP [mitochondrial membrane] + cardiolipin (1-16:0, 2-18:1, 3-16:1, 4-16:1) [mitochondrial membrane] | several | - | CRD1 | -
CL synthase (1-16:1, 2-18:1, 3-16:1, 4-16:1), mitochondrial membrane (No1) | CDP-diacylglycerol (1-16:1, 2-18:1) [mitochondrial membrane] + phosphatidylglycerol (1-16:1, 2-16:1) [mitochondrial membrane] + 0.13537 prot_Q07560 [cytoplasm] -> H+ [mitochondrial membrane] + CMP [mitochondrial membrane] + cardiolipin (1-16:1, 2-18:1, 3-16:1, 4-16:1) [mitochondrial membrane] | several | - | CRD1 | -
PG phospholipase C (1-16:1, 2-16:1), mitochondrial membrane (No1) | H2O [mitochondrial membrane] + phosphatidylglycerol (1-16:1, 2-16:1) [mitochondrial membrane] + 1.3228e-05 prot_Q08959 [cytoplasm] -> H+ [mitochondrial membrane] + glycerol 3-phosphate [mitochondrial membrane] + diglyceride (1-16:1, 2-16:1) [mitochondrial membrane] | several | - | PGC1 | -
phosphatidylglycerolphosphate synthase (1-18:0, 2-16:1), mitochondrial membrane (No1) | CDP-diacylglycerol (1-18:0, 2-16:1) [mitochondrial membrane] + glycerol 3-phosphate [mitochondrial membrane] + 0.00011871 prot_P25578 [cytoplasm] -> H+ [mitochondrial membrane] + CMP [mitochondrial membrane] + 3-(3-sn-phosphatidyl)-sn-glycerol 1-phosphate (1-18:0, 2-16:1) [mitochondrial membrane] | several | - | PGS1 | -
PGP phosphatase (1-18:0, 2-16:1), mitochondrial membrane (No1) | 3-(3-sn-phosphatidyl)-sn-glycerol 1-phosphate (1-18:0, 2-16:1) [mitochondrial membrane] + H2O [mitochondrial membrane] + 1.1574e-05 prot_P38812 [cytoplasm] -> phosphate [mitochondrial membrane] + phosphatidylglycerol (1-18:0, 2-16:1) [mitochondrial membrane] | several | - | GEP4 | -
CL synthase (1-16:0, 2-16:1, 3-18:0, 4-16:1), mitochondrial membrane (No1) | CDP-diacylglycerol (1-16:0, 2-16:1) [mitochondrial membrane] + phosphatidylglycerol (1-18:0, 2-16:1) [mitochondrial membrane] + 0.13537 prot_Q07560 [cytoplasm] -> H+ [mitochondrial membrane] + CMP [mitochondrial membrane] + cardiolipin (1-16:0, 2-16:1, 3-18:0, 4-16:1) [mitochondrial membrane] | several | - | CRD1 | -
CL (1-16:0, 2-16:1, 3-18:0, 4-16:1) phospholipase (1-position), mitochondrial membrane (No1) | H2O [mitochondrial membrane] + cardiolipin (1-16:0, 2-16:1, 3-18:0, 4-16:1) [mitochondrial membrane] + 1.7253e-06 prot_P53264 [cytoplasm] -> H+ [mitochondrial membrane] + palmitate [mitochondrial membrane] + monolysocardiolipin (2-16:1, 3-18:0, 4-16:1) [mitochondrial membrane] | several | - | CLD1 | -
CL (1-16:0, 2-16:1, 3-18:0, 4-16:1) phospholipase (3-position), mitochondrial membrane (No1) | H2O [mitochondrial membrane] + cardiolipin (1-16:0, 2-16:1, 3-18:0, 4-16:1) [mitochondrial membrane] + 1.7253e-06 prot_P53264 [cytoplasm] -> H+ [mitochondrial membrane] + stearate [mitochondrial membrane] + monolysocardiolipin (1-16:0, 2-16:1, 4-16:1) [mitochondrial membrane] | several | - | CLD1 | -
CL synthase (1-16:1, 2-16:1, 3-18:0, 4-16:1), mitochondrial membrane (No1) | CDP-diacylglycerol (1-16:1, 2-16:1) [mitochondrial membrane] + phosphatidylglycerol (1-18:0, 2-16:1) [mitochondrial membrane] + 0.13537 prot_Q07560 [cytoplasm] -> H+ [mitochondrial membrane] + CMP [mitochondrial membrane] + cardiolipin (1-16:1, 2-16:1, 3-18:0, 4-16:1) [mitochondrial membrane] | several | - | CRD1 | -
CL synthase (1-18:0, 2-16:1, 3-18:0, 4-16:1), mitochondrial membrane (No1) | CDP-diacylglycerol (1-18:0, 2-16:1) [mitochondrial membrane] + phosphatidylglycerol (1-18:0, 2-16:1) [mitochondrial membrane] + 0.13537 prot_Q07560 [cytoplasm] -> H+ [mitochondrial membrane] + CMP [mitochondrial membrane] + cardiolipin (1-18:0, 2-16:1, 3-18:0, 4-16:1) [mitochondrial membrane] | several | - | CRD1 | -
CL (1-18:0, 2-16:1, 3-18:0, 4-16:1) phospholipase (1-position), mitochondrial membrane (No1) | H2O [mitochondrial membrane] + cardiolipin (1-18:0, 2-16:1, 3-18:0, 4-16:1) [mitochondrial membrane] + 1.7253e-06 prot_P53264 [cytoplasm] -> H+ [mitochondrial membrane] + monolysocardiolipin (2-16:1, 3-18:0, 4-16:1) [mitochondrial membrane] + stearate [mitochondrial membrane] | several | - | CLD1 | -
CL (1-18:0, 2-16:1, 3-18:0, 4-16:1) phospholipase (3-position), mitochondrial membrane (No1) | H2O [mitochondrial membrane] + cardiolipin (1-18:0, 2-16:1, 3-18:0, 4-16:1) [mitochondrial membrane] + 1.7253e-06 prot_P53264 [cytoplasm] -> H+ [mitochondrial membrane] + stearate [mitochondrial membrane] + monolysocardiolipin (1-18:0, 2-16:1, 4-16:1) [mitochondrial membrane] | several | - | CLD1 | -
CL synthase (1-18:1, 2-16:1, 3-18:0, 4-16:1), mitochondrial membrane (No1) | CDP-diacylglycerol (1-18:1, 2-16:1) [mitochondrial membrane] + phosphatidylglycerol (1-18:0, 2-16:1) [mitochondrial membrane] + 0.13537 prot_Q07560 [cytoplasm] -> H+ [mitochondrial membrane] + CMP [mitochondrial membrane] + cardiolipin (1-18:1, 2-16:1, 3-18:0, 4-16:1) [mitochondrial membrane] | several | - | CRD1 | -
CL synthase (1-16:0, 2-18:1, 3-18:0, 4-16:1), mitochondrial membrane (No1) | CDP-diacylglycerol (1-16:0, 2-18:1) [mitochondrial membrane] + phosphatidylglycerol (1-18:0, 2-16:1) [mitochondrial membrane] + 0.13537 prot_Q07560 [cytoplasm] -> H+ [mitochondrial membrane] + CMP [mitochondrial membrane] + cardiolipin (1-16:0, 2-18:1, 3-18:0, 4-16:1) [mitochondrial membrane] | several | - | CRD1 | -
CL (1-16:0, 2-18:1, 3-18:0, 4-16:1) phospholipase (1-position), mitochondrial membrane (No1) | H2O [mitochondrial membrane] + cardiolipin (1-16:0, 2-18:1, 3-18:0, 4-16:1) [mitochondrial membrane] + 1.7253e-06 prot_P53264 [cytoplasm] -> H+ [mitochondrial membrane] + palmitate [mitochondrial membrane] + monolysocardiolipin (2-18:1, 3-18:0, 4-16:1) [mitochondrial membrane] | several | - | CLD1 | -
CL (1-16:0, 2-18:1, 3-18:0, 4-16:1) phospholipase (3-position), mitochondrial membrane (No1) | H2O [mitochondrial membrane] + cardiolipin (1-16:0, 2-18:1, 3-18:0, 4-16:1) [mitochondrial membrane] + 1.7253e-06 prot_P53264 [cytoplasm] -> H+ [mitochondrial membrane] + stearate [mitochondrial membrane] + monolysocardiolipin (1-16:0, 2-18:1, 4-16:1) [mitochondrial membrane] | several | - | CLD1 | -
CL synthase (1-16:1, 2-18:1, 3-18:0, 4-16:1), mitochondrial membrane (No1) | CDP-diacylglycerol (1-16:1, 2-18:1) [mitochondrial membrane] + phosphatidylglycerol (1-18:0, 2-16:1) [mitochondrial membrane] + 0.13537 prot_Q07560 [cytoplasm] -> H+ [mitochondrial membrane] + CMP [mitochondrial membrane] + cardiolipin (1-16:1, 2-18:1, 3-18:0, 4-16:1) [mitochondrial membrane] | several | - | CRD1 | -
PG phospholipase C (1-18:0, 2-16:1), mitochondrial membrane (No1) | H2O [mitochondrial membrane] + phosphatidylglycerol (1-18:0, 2-16:1) [mitochondrial membrane] + 1.3228e-05 prot_Q08959 [cytoplasm] -> H+ [mitochondrial membrane] + glycerol 3-phosphate [mitochondrial membrane] + diglyceride (1-18:0, 2-16:1) [mitochondrial membrane] | several | - | PGC1 | -
phosphatidylglycerolphosphate synthase (1-18:1, 2-16:1), mitochondrial membrane (No1) | CDP-diacylglycerol (1-18:1, 2-16:1) [mitochondrial membrane] + glycerol 3-phosphate [mitochondrial membrane] + 0.00011871 prot_P25578 [cytoplasm] -> H+ [mitochondrial membrane] + CMP [mitochondrial membrane] + 3-(3-sn-phosphatidyl)-sn-glycerol 1-phosphate (1-18:1, 2-16:1) [mitochondrial membrane] | several | - | PGS1 | -
PGP phosphatase (1-18:1, 2-16:1), mitochondrial membrane (No1) | 3-(3-sn-phosphatidyl)-sn-glycerol 1-phosphate (1-18:1, 2-16:1) [mitochondrial membrane] + H2O [mitochondrial membrane] + 1.1574e-05 prot_P38812 [cytoplasm] -> phosphate [mitochondrial membrane] + phosphatidylglycerol (1-18:1, 2-16:1) [mitochondrial membrane] | several | - | GEP4 | -
CL synthase (1-16:0, 2-16:1, 3-18:1, 4-16:1), mitochondrial membrane (No1) | CDP-diacylglycerol (1-16:0, 2-16:1) [mitochondrial membrane] + phosphatidylglycerol (1-18:1, 2-16:1) [mitochondrial membrane] + 0.13537 prot_Q07560 [cytoplasm] -> H+ [mitochondrial membrane] + CMP [mitochondrial membrane] + cardiolipin (1-16:0, 2-16:1, 3-18:1, 4-16:1) [mitochondrial membrane] | several | - | CRD1 | -
CL synthase (1-16:1, 2-16:1, 3-18:1, 4-16:1), mitochondrial membrane (No1) | CDP-diacylglycerol (1-16:1, 2-16:1) [mitochondrial membrane] + phosphatidylglycerol (1-18:1, 2-16:1) [mitochondrial membrane] + 0.13537 prot_Q07560 [cytoplasm] -> H+ [mitochondrial membrane] + CMP [mitochondrial membrane] + cardiolipin (1-16:1, 2-16:1, 3-18:1, 4-16:1) [mitochondrial membrane] | several | - | CRD1 | -
CL synthase (1-18:0, 2-16:1, 3-18:1, 4-16:1), mitochondrial membrane (No1) | CDP-diacylglycerol (1-18:0, 2-16:1) [mitochondrial membrane] + phosphatidylglycerol (1-18:1, 2-16:1) [mitochondrial membrane] + 0.13537 prot_Q07560 [cytoplasm] -> H+ [mitochondrial membrane] + CMP [mitochondrial membrane] + cardiolipin (1-18:0, 2-16:1, 3-18:1, 4-16:1) [mitochondrial membrane] | several | - | CRD1 | -
CL synthase (1-18:1, 2-16:1, 3-18:1, 4-16:1), mitochondrial membrane (No1) | CDP-diacylglycerol (1-18:1, 2-16:1) [mitochondrial membrane] + phosphatidylglycerol (1-18:1, 2-16:1) [mitochondrial membrane] + 0.13537 prot_Q07560 [cytoplasm] -> H+ [mitochondrial membrane] + CMP [mitochondrial membrane] + cardiolipin (1-18:1, 2-16:1, 3-18:1, 4-16:1) [mitochondrial membrane] | several | - | CRD1 | -
CL synthase (1-16:0, 2-18:1, 3-18:1, 4-16:1), mitochondrial membrane (No1) | CDP-diacylglycerol (1-16:0, 2-18:1) [mitochondrial membrane] + phosphatidylglycerol (1-18:1, 2-16:1) [mitochondrial membrane] + 0.13537 prot_Q07560 [cytoplasm] -> H+ [mitochondrial membrane] + CMP [mitochondrial membrane] + cardiolipin (1-16:0, 2-18:1, 3-18:1, 4-16:1) [mitochondrial membrane] | several | - | CRD1 | -
CL synthase (1-16:1, 2-18:1, 3-18:1, 4-16:1), mitochondrial membrane (No1) | CDP-diacylglycerol (1-16:1, 2-18:1) [mitochondrial membrane] + phosphatidylglycerol (1-18:1, 2-16:1) [mitochondrial membrane] + 0.13537 prot_Q07560 [cytoplasm] -> H+ [mitochondrial membrane] + CMP [mitochondrial membrane] + cardiolipin (1-16:1, 2-18:1, 3-18:1, 4-16:1) [mitochondrial membrane] | several | - | CRD1 | -
PG phospholipase C (1-18:1, 2-16:1), mitochondrial membrane (No1) | H2O [mitochondrial membrane] + phosphatidylglycerol (1-18:1, 2-16:1) [mitochondrial membrane] + 1.3228e-05 prot_Q08959 [cytoplasm] -> H+ [mitochondrial membrane] + glycerol 3-phosphate [mitochondrial membrane] + diglyceride (1-18:1, 2-16:1) [mitochondrial membrane] | several | - | PGC1 | -
phosphatidylglycerolphosphate synthase (1-16:0, 2-18:1), mitochondrial membrane (No1) | CDP-diacylglycerol (1-16:0, 2-18:1) [mitochondrial membrane] + glycerol 3-phosphate [mitochondrial membrane] + 0.00011871 prot_P25578 [cytoplasm] -> H+ [mitochondrial membrane] + CMP [mitochondrial membrane] + 3-(3-sn-phosphatidyl)-sn-glycerol 1-phosphate (1-16:0, 2-18:1) [mitochondrial membrane] | several | - | PGS1 | -
PGP phosphatase (1-16:0, 2-18:1), mitochondrial membrane (No1) | 3-(3-sn-phosphatidyl)-sn-glycerol 1-phosphate (1-16:0, 2-18:1) [mitochondrial membrane] + H2O [mitochondrial membrane] + 1.1574e-05 prot_P38812 [cytoplasm] -> phosphate [mitochondrial membrane] + phosphatidylglycerol (1-16:0, 2-18:1) [mitochondrial membrane] | several | - | GEP4 | -
CL synthase (1-16:0, 2-16:1, 3-16:0, 4-18:1), mitochondrial membrane (No1) | CDP-diacylglycerol (1-16:0, 2-16:1) [mitochondrial membrane] + phosphatidylglycerol (1-16:0, 2-18:1) [mitochondrial membrane] + 0.13537 prot_Q07560 [cytoplasm] -> H+ [mitochondrial membrane] + CMP [mitochondrial membrane] + cardiolipin (1-16:0, 2-16:1, 3-16:0, 4-18:1) [mitochondrial membrane] | several | - | CRD1 | -
CL (1-16:0, 2-16:1, 3-16:0, 4-18:1) phospholipase (1-position), mitochondrial membrane (No1) | H2O [mitochondrial membrane] + cardiolipin (1-16:0, 2-16:1, 3-16:0, 4-18:1) [mitochondrial membrane] + 1.7253e-06 prot_P53264 [cytoplasm] -> H+ [mitochondrial membrane] + palmitate [mitochondrial membrane] + monolysocardiolipin (2-16:1, 3-16:0, 4-18:1) [mitochondrial membrane] | several | - | CLD1 | -
CL (1-16:0, 2-16:1, 3-16:0, 4-18:1) phospholipase (3-position), mitochondrial membrane (No1) | H2O [mitochondrial membrane] + cardiolipin (1-16:0, 2-16:1, 3-16:0, 4-18:1) [mitochondrial membrane] + 1.7253e-06 prot_P53264 [cytoplasm] -> H+ [mitochondrial membrane] + palmitate [mitochondrial membrane] + monolysocardiolipin (1-16:0, 2-16:1, 4-18:1) [mitochondrial membrane] | several | - | CLD1 | -
CL synthase (1-16:1, 2-16:1, 3-16:0, 4-18:1), mitochondrial membrane (No1) | CDP-diacylglycerol (1-16:1, 2-16:1) [mitochondrial membrane] + phosphatidylglycerol (1-16:0, 2-18:1) [mitochondrial membrane] + 0.13537 prot_Q07560 [cytoplasm] -> H+ [mitochondrial membrane] + CMP [mitochondrial membrane] + cardiolipin (1-16:1, 2-16:1, 3-16:0, 4-18:1) [mitochondrial membrane] | several | - | CRD1 | -
CL synthase (1-18:0, 2-16:1, 3-16:0, 4-18:1), mitochondrial membrane (No1) | CDP-diacylglycerol (1-18:0, 2-16:1) [mitochondrial membrane] + phosphatidylglycerol (1-16:0, 2-18:1) [mitochondrial membrane] + 0.13537 prot_Q07560 [cytoplasm] -> H+ [mitochondrial membrane] + CMP [mitochondrial membrane] + cardiolipin (1-18:0, 2-16:1, 3-16:0, 4-18:1) [mitochondrial membrane] | several | - | CRD1 | -
CL (1-18:0, 2-16:1, 3-16:0, 4-18:1) phospholipase (1-position), mitochondrial membrane (No1) | H2O [mitochondrial membrane] + cardiolipin (1-18:0, 2-16:1, 3-16:0, 4-18:1) [mitochondrial membrane] + 1.7253e-06 prot_P53264 [cytoplasm] -> H+ [mitochondrial membrane] + monolysocardiolipin (2-16:1, 3-16:0, 4-18:1) [mitochondrial membrane] + stearate [mitochondrial membrane] | several | - | CLD1 | -
CL (1-18:0, 2-16:1, 3-16:0, 4-18:1) phospholipase (3-position), mitochondrial membrane (No1) | H2O [mitochondrial membrane] + cardiolipin (1-18:0, 2-16:1, 3-16:0, 4-18:1) [mitochondrial membrane] + 1.7253e-06 prot_P53264 [cytoplasm] -> H+ [mitochondrial membrane] + palmitate [mitochondrial membrane] + monolysocardiolipin (1-18:0, 2-16:1, 4-18:1) [mitochondrial membrane] | several | - | CLD1 | -
CL synthase (1-18:1, 2-16:1, 3-16:0, 4-18:1), mitochondrial membrane (No1) | CDP-diacylglycerol (1-18:1, 2-16:1) [mitochondrial membrane] + phosphatidylglycerol (1-16:0, 2-18:1) [mitochondrial membrane] + 0.13537 prot_Q07560 [cytoplasm] -> H+ [mitochondrial membrane] + CMP [mitochondrial membrane] + cardiolipin (1-18:1, 2-16:1, 3-16:0, 4-18:1) [mitochondrial membrane] | several | - | CRD1 | -
CL synthase (1-16:0, 2-18:1, 3-16:0, 4-18:1), mitochondrial membrane (No1) | CDP-diacylglycerol (1-16:0, 2-18:1) [mitochondrial membrane] + phosphatidylglycerol (1-16:0, 2-18:1) [mitochondrial membrane] + 0.13537 prot_Q07560 [cytoplasm] -> H+ [mitochondrial membrane] + CMP [mitochondrial membrane] + cardiolipin (1-16:0, 2-18:1, 3-16:0, 4-18:1) [mitochondrial membrane] | several | - | CRD1 | -
CL (1-16:0, 2-18:1, 3-16:0, 4-18:1) phospholipase (1-position), mitochondrial membrane (No1) | H2O [mitochondrial membrane] + cardiolipin (1-16:0, 2-18:1, 3-16:0, 4-18:1) [mitochondrial membrane] + 1.7253e-06 prot_P53264 [cytoplasm] -> H+ [mitochondrial membrane] + palmitate [mitochondrial membrane] + monolysocardiolipin (2-18:1, 3-16:0, 4-18:1) [mitochondrial membrane] | several | - | CLD1 | -
CL (1-16:0, 2-18:1, 3-16:0, 4-18:1) phospholipase (3-position), mitochondrial membrane (No1) | H2O [mitochondrial membrane] + cardiolipin (1-16:0, 2-18:1, 3-16:0, 4-18:1) [mitochondrial membrane] + 1.7253e-06 prot_P53264 [cytoplasm] -> H+ [mitochondrial membrane] + palmitate [mitochondrial membrane] + monolysocardiolipin (1-16:0, 2-18:1, 4-18:1) [mitochondrial membrane] | several | - | CLD1 | -
CL synthase (1-16:1, 2-18:1, 3-16:0, 4-18:1), mitochondrial membrane (No1) | CDP-diacylglycerol (1-16:1, 2-18:1) [mitochondrial membrane] + phosphatidylglycerol (1-16:0, 2-18:1) [mitochondrial membrane] + 0.13537 prot_Q07560 [cytoplasm] -> H+ [mitochondrial membrane] + CMP [mitochondrial membrane] + cardiolipin (1-16:1, 2-18:1, 3-16:0, 4-18:1) [mitochondrial membrane] | several | - | CRD1 | -
PG phospholipase C (1-16:0, 2-18:1), mitochondrial membrane (No1) | H2O [mitochondrial membrane] + phosphatidylglycerol (1-16:0, 2-18:1) [mitochondrial membrane] + 1.3228e-05 prot_Q08959 [cytoplasm] -> H+ [mitochondrial membrane] + glycerol 3-phosphate [mitochondrial membrane] + diglyceride (1-16:0, 2-18:1) [mitochondrial membrane] | several | - | PGC1 | -
phosphatidylglycerolphosphate synthase (1-16:1, 2-18:1), mitochondrial membrane (No1) | CDP-diacylglycerol (1-16:1, 2-18:1) [mitochondrial membrane] + glycerol 3-phosphate [mitochondrial membrane] + 0.00011871 prot_P25578 [cytoplasm] -> H+ [mitochondrial membrane] + CMP [mitochondrial membrane] + 3-(3-sn-phosphatidyl)-sn-glycerol 1-phosphate (1-16:1, 2-18:1) [mitochondrial membrane] | several | - | PGS1 | -
PGP phosphatase (1-16:1, 2-18:1), mitochondrial membrane (No1) | 3-(3-sn-phosphatidyl)-sn-glycerol 1-phosphate (1-16:1, 2-18:1) [mitochondrial membrane] + H2O [mitochondrial membrane] + 1.1574e-05 prot_P38812 [cytoplasm] -> phosphate [mitochondrial membrane] + phosphatidylglycerol (1-16:1, 2-18:1) [mitochondrial membrane] | several | - | GEP4 | -
CL synthase (1-16:0, 2-16:1, 3-16:1, 4-18:1), mitochondrial membrane (No1) | CDP-diacylglycerol (1-16:0, 2-16:1) [mitochondrial membrane] + phosphatidylglycerol (1-16:1, 2-18:1) [mitochondrial membrane] + 0.13537 prot_Q07560 [cytoplasm] -> H+ [mitochondrial membrane] + CMP [mitochondrial membrane] + cardiolipin (1-16:0, 2-16:1, 3-16:1, 4-18:1) [mitochondrial membrane] | several | - | CRD1 | -
CL synthase (1-16:1, 2-16:1, 3-16:1, 4-18:1), mitochondrial membrane (No1) | CDP-diacylglycerol (1-16:1, 2-16:1) [mitochondrial membrane] + phosphatidylglycerol (1-16:1, 2-18:1) [mitochondrial membrane] + 0.13537 prot_Q07560 [cytoplasm] -> H+ [mitochondrial membrane] + CMP [mitochondrial membrane] + cardiolipin (1-16:1, 2-16:1, 3-16:1, 4-18:1) [mitochondrial membrane] | several | - | CRD1 | -
CL synthase (1-18:0, 2-16:1, 3-16:1, 4-18:1), mitochondrial membrane (No1) | CDP-diacylglycerol (1-18:0, 2-16:1) [mitochondrial membrane] + phosphatidylglycerol (1-16:1, 2-18:1) [mitochondrial membrane] + 0.13537 prot_Q07560 [cytoplasm] -> H+ [mitochondrial membrane] + CMP [mitochondrial membrane] + cardiolipin (1-18:0, 2-16:1, 3-16:1, 4-18:1) [mitochondrial membrane] | several | - | CRD1 | -
CL synthase (1-18:1, 2-16:1, 3-16:1, 4-18:1), mitochondrial membrane (No1) | CDP-diacylglycerol (1-18:1, 2-16:1) [mitochondrial membrane] + phosphatidylglycerol (1-16:1, 2-18:1) [mitochondrial membrane] + 0.13537 prot_Q07560 [cytoplasm] -> H+ [mitochondrial membrane] + CMP [mitochondrial membrane] + cardiolipin (1-18:1, 2-16:1, 3-16:1, 4-18:1) [mitochondrial membrane] | several | - | CRD1 | -
CL synthase (1-16:0, 2-18:1, 3-16:1, 4-18:1), mitochondrial membrane (No1) | CDP-diacylglycerol (1-16:0, 2-18:1) [mitochondrial membrane] + phosphatidylglycerol (1-16:1, 2-18:1) [mitochondrial membrane] + 0.13537 prot_Q07560 [cytoplasm] -> H+ [mitochondrial membrane] + CMP [mitochondrial membrane] + cardiolipin (1-16:0, 2-18:1, 3-16:1, 4-18:1) [mitochondrial membrane] | several | - | CRD1 | -
CL synthase (1-16:1, 2-18:1, 3-16:1, 4-18:1), mitochondrial membrane (No1) | CDP-diacylglycerol (1-16:1, 2-18:1) [mitochondrial membrane] + phosphatidylglycerol (1-16:1, 2-18:1) [mitochondrial membrane] + 0.13537 prot_Q07560 [cytoplasm] -> H+ [mitochondrial membrane] + CMP [mitochondrial membrane] + cardiolipin (1-16:1, 2-18:1, 3-16:1, 4-18:1) [mitochondrial membrane] | several | - | CRD1 | -
PG phospholipase C (1-16:1, 2-18:1), mitochondrial membrane (No1) | H2O [mitochondrial membrane] + phosphatidylglycerol (1-16:1, 2-18:1) [mitochondrial membrane] + 1.3228e-05 prot_Q08959 [cytoplasm] -> H+ [mitochondrial membrane] + glycerol 3-phosphate [mitochondrial membrane] + diglyceride (1-16:1, 2-18:1) [mitochondrial membrane] | several | - | PGC1 | -
CDP-diacylglycerol synthase (1-16:0, 2-16:1), mitochondrial membrane (reversible) (No1) | diphosphate [mitochondrial membrane] + CDP-diacylglycerol (1-16:0, 2-16:1) [mitochondrial membrane] + 3.1141e-05 prot_P38221 [cytoplasm] -> phosphatidate (1-16:0, 2-16:1) [mitochondrial membrane] + CTP [mitochondrial membrane] + H+ [mitochondrial membrane] | several | - | CDS1 | -
CDP-diacylglycerol synthase (1-16:1, 2-16:1), mitochondrial membrane (No1) | CTP [mitochondrial membrane] + H+ [mitochondrial membrane] + phosphatidate (1-16:1, 2-16:1) [mitochondrial membrane] + 3.1141e-05 prot_P38221 [cytoplasm] -> diphosphate [mitochondrial membrane] + CDP-diacylglycerol (1-16:1, 2-16:1) [mitochondrial membrane] | several | - | CDS1 | -
CDP-diacylglycerol synthase (1-16:1, 2-16:1), mitochondrial membrane (reversible) (No1) | diphosphate [mitochondrial membrane] + CDP-diacylglycerol (1-16:1, 2-16:1) [mitochondrial membrane] + 3.1141e-05 prot_P38221 [cytoplasm] -> CTP [mitochondrial membrane] + H+ [mitochondrial membrane] + phosphatidate (1-16:1, 2-16:1) [mitochondrial membrane] | several | - | CDS1 | -
CDP-diacylglycerol synthase (1-18:0, 2-16:1), mitochondrial membrane (No1) | CTP [mitochondrial membrane] + H+ [mitochondrial membrane] + phosphatidate (1-18:0, 2-16:1) [mitochondrial membrane] + 3.1141e-05 prot_P38221 [cytoplasm] -> diphosphate [mitochondrial membrane] + CDP-diacylglycerol (1-18:0, 2-16:1) [mitochondrial membrane] | several | - | CDS1 | -
CDP-diacylglycerol synthase (1-18:0, 2-16:1), mitochondrial membrane (reversible) (No1) | diphosphate [mitochondrial membrane] + CDP-diacylglycerol (1-18:0, 2-16:1) [mitochondrial membrane] + 3.1141e-05 prot_P38221 [cytoplasm] -> CTP [mitochondrial membrane] + H+ [mitochondrial membrane] + phosphatidate (1-18:0, 2-16:1) [mitochondrial membrane] | several | - | CDS1 | -
CDP-diacylglycerol synthase (1-18:1, 2-16:1), mitochondrial membrane (No1) | CTP [mitochondrial membrane] + H+ [mitochondrial membrane] + phosphatidate (1-18:1, 2-16:1) [mitochondrial membrane] + 3.1141e-05 prot_P38221 [cytoplasm] -> diphosphate [mitochondrial membrane] + CDP-diacylglycerol (1-18:1, 2-16:1) [mitochondrial membrane] | several | - | CDS1 | -
CDP-diacylglycerol synthase (1-18:1, 2-16:1), mitochondrial membrane (reversible) (No1) | diphosphate [mitochondrial membrane] + CDP-diacylglycerol (1-18:1, 2-16:1) [mitochondrial membrane] + 3.1141e-05 prot_P38221 [cytoplasm] -> CTP [mitochondrial membrane] + H+ [mitochondrial membrane] + phosphatidate (1-18:1, 2-16:1) [mitochondrial membrane] | several | - | CDS1 | -
CDP-diacylglycerol synthase (1-16:0, 2-18:1), mitochondrial membrane (No1) | CTP [mitochondrial membrane] + H+ [mitochondrial membrane] + phosphatidate (1-16:0, 2-18:1) [mitochondrial membrane] + 3.1141e-05 prot_P38221 [cytoplasm] -> diphosphate [mitochondrial membrane] + CDP-diacylglycerol (1-16:0, 2-18:1) [mitochondrial membrane] | several | - | CDS1 | -
CDP-diacylglycerol synthase (1-16:0, 2-18:1), mitochondrial membrane (reversible) (No1) | diphosphate [mitochondrial membrane] + CDP-diacylglycerol (1-16:0, 2-18:1) [mitochondrial membrane] + 3.1141e-05 prot_P38221 [cytoplasm] -> CTP [mitochondrial membrane] + H+ [mitochondrial membrane] + phosphatidate (1-16:0, 2-18:1) [mitochondrial membrane] | several | - | CDS1 | -
CDP-diacylglycerol synthase (1-16:1, 2-18:1), mitochondrial membrane (No1) | CTP [mitochondrial membrane] + H+ [mitochondrial membrane] + phosphatidate (1-16:1, 2-18:1) [mitochondrial membrane] + 3.1141e-05 prot_P38221 [cytoplasm] -> diphosphate [mitochondrial membrane] + CDP-diacylglycerol (1-16:1, 2-18:1) [mitochondrial membrane] | several | - | CDS1 | -
CDP-diacylglycerol synthase (1-16:1, 2-18:1), mitochondrial membrane (reversible) (No1) | diphosphate [mitochondrial membrane] + CDP-diacylglycerol (1-16:1, 2-18:1) [mitochondrial membrane] + 3.1141e-05 prot_P38221 [cytoplasm] -> CTP [mitochondrial membrane] + H+ [mitochondrial membrane] + phosphatidate (1-16:1, 2-18:1) [mitochondrial membrane] | several | - | CDS1 | -